Gastric triacylglycerol lipase (gene LIPF, UniProt P07098, HMDBP00236, locus 10q23.31); also called GL, Gastric lipase (part 10 of 28)

Organism: Homo sapiens

Associated metabolites:
TG(22:0/22:5(4Z,7Z,10Z,13Z,16Z)/18:1(11Z)); TG(22:0/22:5(4Z,7Z,10Z,13Z,16Z)/18:1(9Z)); TG(22:0/22:5(4Z,7Z,10Z,13Z,16Z)/20:1(11Z)); TG(22:0/22:5(4Z,7Z,10Z,13Z,16Z)/20:3(5Z,8Z,11Z)); TG(22:0/22:5(4Z,7Z,10Z,13Z,16Z)/22:1(13Z)); TG(22:0/22:5(4Z,7Z,10Z,13Z,16Z)/24:1(15Z)); TG(22:0/22:5(4Z,7Z,10Z,13Z,16Z)/18:2(9Z,12Z)); TG(22:0/22:5(4Z,7Z,10Z,13Z,16Z)/18:3(6Z,9Z,12Z)); TG(22:0/22:5(4Z,7Z,10Z,13Z,16Z)/20:2n6); TG(22:0/22:5(4Z,7Z,10Z,13Z,16Z)/20:3n6); TG(22:0/22:5(4Z,7Z,10Z,13Z,16Z)/20:4(5Z,8Z,11Z,14Z)); TG(22:0/22:5(4Z,7Z,10Z,13Z,16Z)/22:2(13Z,16Z)); TG(22:0/22:5(4Z,7Z,10Z,13Z,16Z)/22:4(7Z,10Z,13Z,16Z)); TG(22:0/22:5(4Z,7Z,10Z,13Z,16Z)/22:5(4Z,7Z,10Z,13Z,16Z)); TG(22:0/22:5(4Z,7Z,10Z,13Z,16Z)/18:3(9Z,12Z,15Z)); TG(22:0/22:5(4Z,7Z,10Z,13Z,16Z)/18:4(6Z,9Z,12Z,15Z)); TG(22:0/22:5(4Z,7Z,10Z,13Z,16Z)/20:4(8Z,11Z,14Z,17Z)); TG(22:0/22:5(4Z,7Z,10Z,13Z,16Z)/20:5(5Z,8Z,11Z,14Z,17Z)); TG(22:0/22:5(4Z,7Z,10Z,13Z,16Z)/22:5(7Z,10Z,13Z,16Z,19Z)); TG(22:0/22:5(4Z,7Z,10Z,13Z,16Z)/22:6(4Z,7Z,10Z,13Z,16Z,19Z)); TG(22:0/22:5(4Z,7Z,10Z,13Z,16Z)/O-18:0); TG(22:0/18:3(9Z,12Z,15Z)/22:0); TG(22:0/18:3(9Z,12Z,15Z)/24:0); TG(22:0/18:3(9Z,12Z,15Z)/14:1(9Z)); TG(22:0/18:3(9Z,12Z,15Z)/16:1(9Z)); TG(22:0/18:3(9Z,12Z,15Z)/18:1(11Z)); TG(22:0/18:3(9Z,12Z,15Z)/18:1(9Z)); TG(22:0/18:3(9Z,12Z,15Z)/20:1(11Z)); TG(22:0/18:3(9Z,12Z,15Z)/20:3(5Z,8Z,11Z)); TG(22:0/18:3(9Z,12Z,15Z)/22:1(13Z)); TG(22:0/18:3(9Z,12Z,15Z)/24:1(15Z)); TG(22:0/18:3(9Z,12Z,15Z)/18:2(9Z,12Z)); TG(22:0/18:3(9Z,12Z,15Z)/18:3(6Z,9Z,12Z)); TG(22:0/18:3(9Z,12Z,15Z)/20:2n6); TG(22:0/18:3(9Z,12Z,15Z)/20:3n6); TG(22:0/18:3(9Z,12Z,15Z)/20:4(5Z,8Z,11Z,14Z)); TG(22:0/18:3(9Z,12Z,15Z)/22:2(13Z,16Z)); TG(22:0/18:3(9Z,12Z,15Z)/22:4(7Z,10Z,13Z,16Z)); TG(22:0/18:3(9Z,12Z,15Z)/22:5(4Z,7Z,10Z,13Z,16Z)); TG(22:0/18:3(9Z,12Z,15Z)/18:3(9Z,12Z,15Z)); TG(22:0/18:3(9Z,12Z,15Z)/18:4(6Z,9Z,12Z,15Z)); TG(22:0/18:3(9Z,12Z,15Z)/20:4(8Z,11Z,14Z,17Z)); TG(22:0/18:3(9Z,12Z,15Z)/20:5(5Z,8Z,11Z,14Z,17Z)); TG(22:0/18:3(9Z,12Z,15Z)/22:5(7Z,10Z,13Z,16Z,19Z)); TG(22:0/18:3(9Z,12Z,15Z)/22:6(4Z,7Z,10Z,13Z,16Z,19Z)); TG(22:0/18:3(9Z,12Z,15Z)/O-18:0); TG(22:0/18:4(6Z,9Z,12Z,15Z)/22:0); TG(22:0/18:4(6Z,9Z,12Z,15Z)/24:0); TG(22:0/18:4(6Z,9Z,12Z,15Z)/14:1(9Z)); TG(22:0/18:4(6Z,9Z,12Z,15Z)/16:1(9Z)); TG(22:0/18:4(6Z,9Z,12Z,15Z)/18:1(11Z)); TG(22:0/18:4(6Z,9Z,12Z,15Z)/18:1(9Z)); TG(22:0/18:4(6Z,9Z,12Z,15Z)/20:1(11Z)); TG(22:0/18:4(6Z,9Z,12Z,15Z)/20:3(5Z,8Z,11Z)); TG(22:0/18:4(6Z,9Z,12Z,15Z)/22:1(13Z)); TG(22:0/18:4(6Z,9Z,12Z,15Z)/24:1(15Z)); TG(22:0/18:4(6Z,9Z,12Z,15Z)/18:2(9Z,12Z)); TG(22:0/18:4(6Z,9Z,12Z,15Z)/18:3(6Z,9Z,12Z)); TG(22:0/18:4(6Z,9Z,12Z,15Z)/20:2n6); TG(22:0/18:4(6Z,9Z,12Z,15Z)/20:3n6); TG(22:0/18:4(6Z,9Z,12Z,15Z)/20:4(5Z,8Z,11Z,14Z)); TG(22:0/18:4(6Z,9Z,12Z,15Z)/22:2(13Z,16Z)); TG(22:0/18:4(6Z,9Z,12Z,15Z)/22:4(7Z,10Z,13Z,16Z)); TG(22:0/18:4(6Z,9Z,12Z,15Z)/22:5(4Z,7Z,10Z,13Z,16Z)); TG(22:0/18:4(6Z,9Z,12Z,15Z)/18:3(9Z,12Z,15Z)); TG(22:0/18:4(6Z,9Z,12Z,15Z)/18:4(6Z,9Z,12Z,15Z)); TG(22:0/18:4(6Z,9Z,12Z,15Z)/20:4(8Z,11Z,14Z,17Z)); TG(22:0/18:4(6Z,9Z,12Z,15Z)/20:5(5Z,8Z,11Z,14Z,17Z)); TG(22:0/18:4(6Z,9Z,12Z,15Z)/22:5(7Z,10Z,13Z,16Z,19Z)); TG(22:0/18:4(6Z,9Z,12Z,15Z)/22:6(4Z,7Z,10Z,13Z,16Z,19Z)); TG(22:0/18:4(6Z,9Z,12Z,15Z)/O-18:0); TG(22:0/20:4(8Z,11Z,14Z,17Z)/22:0); TG(22:0/20:4(8Z,11Z,14Z,17Z)/24:0); TG(22:0/20:4(8Z,11Z,14Z,17Z)/14:1(9Z)); TG(22:0/20:4(8Z,11Z,14Z,17Z)/16:1(9Z)); TG(22:0/20:4(8Z,11Z,14Z,17Z)/18:1(11Z)); TG(22:0/20:4(8Z,11Z,14Z,17Z)/18:1(9Z)); TG(22:0/20:4(8Z,11Z,14Z,17Z)/20:1(11Z)); TG(22:0/20:4(8Z,11Z,14Z,17Z)/20:3(5Z,8Z,11Z)); TG(22:0/20:4(8Z,11Z,14Z,17Z)/22:1(13Z)); TG(22:0/20:4(8Z,11Z,14Z,17Z)/24:1(15Z)); TG(22:0/20:4(8Z,11Z,14Z,17Z)/18:2(9Z,12Z)); TG(22:0/20:4(8Z,11Z,14Z,17Z)/18:3(6Z,9Z,12Z)); TG(22:0/20:4(8Z,11Z,14Z,17Z)/20:2n6); TG(22:0/20:4(8Z,11Z,14Z,17Z)/20:3n6); TG(22:0/20:4(8Z,11Z,14Z,17Z)/20:4(5Z,8Z,11Z,14Z)); TG(22:0/20:4(8Z,11Z,14Z,17Z)/22:2(13Z,16Z)); TG(22:0/20:4(8Z,11Z,14Z,17Z)/22:4(7Z,10Z,13Z,16Z)); TG(22:0/20:4(8Z,11Z,14Z,17Z)/22:5(4Z,7Z,10Z,13Z,16Z)); TG(22:0/20:4(8Z,11Z,14Z,17Z)/18:3(9Z,12Z,15Z)); TG(22:0/20:4(8Z,11Z,14Z,17Z)/18:4(6Z,9Z,12Z,15Z)); TG(22:0/20:4(8Z,11Z,14Z,17Z)/20:4(8Z,11Z,14Z,17Z)); TG(22:0/20:4(8Z,11Z,14Z,17Z)/20:5(5Z,8Z,11Z,14Z,17Z)); TG(22:0/20:4(8Z,11Z,14Z,17Z)/22:5(7Z,10Z,13Z,16Z,19Z)); TG(22:0/20:4(8Z,11Z,14Z,17Z)/22:6(4Z,7Z,10Z,13Z,16Z,19Z)); TG(22:0/20:4(8Z,11Z,14Z,17Z)/O-18:0); TG(22:0/20:5(5Z,8Z,11Z,14Z,17Z)/22:0); TG(22:0/20:5(5Z,8Z,11Z,14Z,17Z)/24:0); TG(22:0/20:5(5Z,8Z,11Z,14Z,17Z)/14:1(9Z)); TG(22:0/20:5(5Z,8Z,11Z,14Z,17Z)/16:1(9Z)); TG(22:0/20:5(5Z,8Z,11Z,14Z,17Z)/18:1(11Z)); TG(22:0/20:5(5Z,8Z,11Z,14Z,17Z)/18:1(9Z)); TG(22:0/20:5(5Z,8Z,11Z,14Z,17Z)/20:1(11Z)); TG(22:0/20:5(5Z,8Z,11Z,14Z,17Z)/20:3(5Z,8Z,11Z)); TG(22:0/20:5(5Z,8Z,11Z,14Z,17Z)/22:1(13Z)); TG(22:0/20:5(5Z,8Z,11Z,14Z,17Z)/24:1(15Z)); TG(22:0/20:5(5Z,8Z,11Z,14Z,17Z)/18:2(9Z,12Z)); TG(22:0/20:5(5Z,8Z,11Z,14Z,17Z)/18:3(6Z,9Z,12Z)); TG(22:0/20:5(5Z,8Z,11Z,14Z,17Z)/20:2n6); TG(22:0/20:5(5Z,8Z,11Z,14Z,17Z)/20:3n6); TG(22:0/20:5(5Z,8Z,11Z,14Z,17Z)/20:4(5Z,8Z,11Z,14Z)); TG(22:0/20:5(5Z,8Z,11Z,14Z,17Z)/22:2(13Z,16Z)); TG(22:0/20:5(5Z,8Z,11Z,14Z,17Z)/22:4(7Z,10Z,13Z,16Z)); TG(22:0/20:5(5Z,8Z,11Z,14Z,17Z)/22:5(4Z,7Z,10Z,13Z,16Z)); TG(22:0/20:5(5Z,8Z,11Z,14Z,17Z)/18:3(9Z,12Z,15Z)); TG(22:0/20:5(5Z,8Z,11Z,14Z,17Z)/18:4(6Z,9Z,12Z,15Z)); TG(22:0/20:5(5Z,8Z,11Z,14Z,17Z)/20:4(8Z,11Z,14Z,17Z)); TG(22:0/20:5(5Z,8Z,11Z,14Z,17Z)/20:5(5Z,8Z,11Z,14Z,17Z)); TG(22:0/20:5(5Z,8Z,11Z,14Z,17Z)/22:5(7Z,10Z,13Z,16Z,19Z)); TG(22:0/20:5(5Z,8Z,11Z,14Z,17Z)/22:6(4Z,7Z,10Z,13Z,16Z,19Z)); TG(22:0/20:5(5Z,8Z,11Z,14Z,17Z)/O-18:0); TG(22:0/22:5(7Z,10Z,13Z,16Z,19Z)/22:0); TG(22:0/22:5(7Z,10Z,13Z,16Z,19Z)/24:0); TG(22:0/22:5(7Z,10Z,13Z,16Z,19Z)/14:1(9Z)); TG(22:0/22:5(7Z,10Z,13Z,16Z,19Z)/16:1(9Z)); TG(22:0/22:5(7Z,10Z,13Z,16Z,19Z)/18:1(11Z)); TG(22:0/22:5(7Z,10Z,13Z,16Z,19Z)/18:1(9Z)); TG(22:0/22:5(7Z,10Z,13Z,16Z,19Z)/20:1(11Z)); TG(22:0/22:5(7Z,10Z,13Z,16Z,19Z)/20:3(5Z,8Z,11Z)); TG(22:0/22:5(7Z,10Z,13Z,16Z,19Z)/22:1(13Z)); TG(22:0/22:5(7Z,10Z,13Z,16Z,19Z)/24:1(15Z)); TG(22:0/22:5(7Z,10Z,13Z,16Z,19Z)/18:2(9Z,12Z)); TG(22:0/22:5(7Z,10Z,13Z,16Z,19Z)/18:3(6Z,9Z,12Z)); TG(22:0/22:5(7Z,10Z,13Z,16Z,19Z)/20:2n6); TG(22:0/22:5(7Z,10Z,13Z,16Z,19Z)/20:3n6); TG(22:0/22:5(7Z,10Z,13Z,16Z,19Z)/20:4(5Z,8Z,11Z,14Z)); TG(22:0/22:5(7Z,10Z,13Z,16Z,19Z)/22:2(13Z,16Z)); TG(22:0/22:5(7Z,10Z,13Z,16Z,19Z)/22:4(7Z,10Z,13Z,16Z)); TG(22:0/22:5(7Z,10Z,13Z,16Z,19Z)/22:5(4Z,7Z,10Z,13Z,16Z)); TG(22:0/22:5(7Z,10Z,13Z,16Z,19Z)/18:3(9Z,12Z,15Z)); TG(22:0/22:5(7Z,10Z,13Z,16Z,19Z)/18:4(6Z,9Z,12Z,15Z)); TG(22:0/22:5(7Z,10Z,13Z,16Z,19Z)/20:4(8Z,11Z,14Z,17Z)); TG(22:0/22:5(7Z,10Z,13Z,16Z,19Z)/20:5(5Z,8Z,11Z,14Z,17Z)); TG(22:0/22:5(7Z,10Z,13Z,16Z,19Z)/22:5(7Z,10Z,13Z,16Z,19Z)); TG(22:0/22:5(7Z,10Z,13Z,16Z,19Z)/22:6(4Z,7Z,10Z,13Z,16Z,19Z)); TG(22:0/22:5(7Z,10Z,13Z,16Z,19Z)/O-18:0); TG(22:0/22:6(4Z,7Z,10Z,13Z,16Z,19Z)/22:0); TG(22:0/22:6(4Z,7Z,10Z,13Z,16Z,19Z)/24:0); TG(22:0/22:6(4Z,7Z,10Z,13Z,16Z,19Z)/14:1(9Z)); TG(22:0/22:6(4Z,7Z,10Z,13Z,16Z,19Z)/16:1(9Z)); TG(22:0/22:6(4Z,7Z,10Z,13Z,16Z,19Z)/18:1(11Z)); TG(22:0/22:6(4Z,7Z,10Z,13Z,16Z,19Z)/18:1(9Z)); TG(22:0/22:6(4Z,7Z,10Z,13Z,16Z,19Z)/20:1(11Z)); TG(22:0/22:6(4Z,7Z,10Z,13Z,16Z,19Z)/20:3(5Z,8Z,11Z)); TG(22:0/22:6(4Z,7Z,10Z,13Z,16Z,19Z)/22:1(13Z)); TG(22:0/22:6(4Z,7Z,10Z,13Z,16Z,19Z)/24:1(15Z)); TG(22:0/22:6(4Z,7Z,10Z,13Z,16Z,19Z)/18:2(9Z,12Z)); TG(22:0/22:6(4Z,7Z,10Z,13Z,16Z,19Z)/18:3(6Z,9Z,12Z)); TG(22:0/22:6(4Z,7Z,10Z,13Z,16Z,19Z)/20:2n6); TG(22:0/22:6(4Z,7Z,10Z,13Z,16Z,19Z)/20:3n6); TG(22:0/22:6(4Z,7Z,10Z,13Z,16Z,19Z)/20:4(5Z,8Z,11Z,14Z)); TG(22:0/22:6(4Z,7Z,10Z,13Z,16Z,19Z)/22:2(13Z,16Z)); TG(22:0/22:6(4Z,7Z,10Z,13Z,16Z,19Z)/22:4(7Z,10Z,13Z,16Z)); TG(22:0/22:6(4Z,7Z,10Z,13Z,16Z,19Z)/22:5(4Z,7Z,10Z,13Z,16Z)); TG(22:0/22:6(4Z,7Z,10Z,13Z,16Z,19Z)/18:3(9Z,12Z,15Z)); TG(22:0/22:6(4Z,7Z,10Z,13Z,16Z,19Z)/18:4(6Z,9Z,12Z,15Z)); TG(22:0/22:6(4Z,7Z,10Z,13Z,16Z,19Z)/20:4(8Z,11Z,14Z,17Z)); TG(22:0/22:6(4Z,7Z,10Z,13Z,16Z,19Z)/20:5(5Z,8Z,11Z,14Z,17Z)); TG(22:0/22:6(4Z,7Z,10Z,13Z,16Z,19Z)/22:5(7Z,10Z,13Z,16Z,19Z)); TG(22:0/22:6(4Z,7Z,10Z,13Z,16Z,19Z)/22:6(4Z,7Z,10Z,13Z,16Z,19Z)); TG(22:0/22:6(4Z,7Z,10Z,13Z,16Z,19Z)/O-18:0); TG(22:0/O-18:0/22:0); TG(22:0/O-18:0/24:0); TG(22:0/O-18:0/14:1(9Z)); TG(22:0/O-18:0/16:1(9Z)); TG(22:0/O-18:0/18:1(11Z)); TG(22:0/O-18:0/18:1(9Z)); TG(22:0/O-18:0/20:1(11Z)); TG(22:0/O-18:0/20:3(5Z,8Z,11Z)); TG(22:0/O-18:0/22:1(13Z)); TG(22:0/O-18:0/24:1(15Z)); TG(22:0/O-18:0/18:2(9Z,12Z)); TG(22:0/O-18:0/18:3(6Z,9Z,12Z)); TG(22:0/O-18:0/20:2n6); TG(22:0/O-18:0/20:3n6); TG(22:0/O-18:0/20:4(5Z,8Z,11Z,14Z)); TG(22:0/O-18:0/22:2(13Z,16Z)); TG(22:0/O-18:0/22:4(7Z,10Z,13Z,16Z)); TG(22:0/O-18:0/22:5(4Z,7Z,10Z,13Z,16Z)); TG(22:0/O-18:0/18:3(9Z,12Z,15Z)); TG(22:0/O-18:0/18:4(6Z,9Z,12Z,15Z)); TG(22:0/O-18:0/20:4(8Z,11Z,14Z,17Z)); TG(22:0/O-18:0/20:5(5Z,8Z,11Z,14Z,17Z)); TG(22:0/O-18:0/22:5(7Z,10Z,13Z,16Z,19Z)); TG(22:0/O-18:0/22:6(4Z,7Z,10Z,13Z,16Z,19Z)); TG(24:0/14:0/24:0); TG(24:0/14:0/14:1(9Z)); TG(24:0/14:0/16:1(9Z)); TG(24:0/14:0/18:1(11Z)); TG(24:0/14:0/18:1(9Z)); TG(24:0/14:0/20:1(11Z)); TG(24:0/14:0/20:3(5Z,8Z,11Z)); TG(24:0/14:0/22:1(13Z)); TG(24:0/14:0/24:1(15Z)); TG(24:0/14:0/18:2(9Z,12Z)); TG(24:0/14:0/18:3(6Z,9Z,12Z)); TG(24:0/14:0/20:2n6); TG(24:0/14:0/20:3n6); TG(24:0/14:0/20:4(5Z,8Z,11Z,14Z)); TG(24:0/14:0/22:2(13Z,16Z)); TG(24:0/14:0/22:4(7Z,10Z,13Z,16Z)); TG(24:0/14:0/22:5(4Z,7Z,10Z,13Z,16Z)); TG(24:0/14:0/18:3(9Z,12Z,15Z)); TG(24:0/14:0/18:4(6Z,9Z,12Z,15Z)); TG(24:0/14:0/20:4(8Z,11Z,14Z,17Z)); TG(24:0/14:0/20:5(5Z,8Z,11Z,14Z,17Z)); TG(24:0/14:0/22:5(7Z,10Z,13Z,16Z,19Z)); TG(24:0/14:0/22:6(4Z,7Z,10Z,13Z,16Z,19Z)); TG(24:0/14:0/O-18:0); TG(24:0/15:0/24:0); TG(24:0/15:0/14:1(9Z)); TG(24:0/15:0/16:1(9Z)); TG(24:0/15:0/18:1(11Z)); TG(24:0/15:0/18:1(9Z)); TG(24:0/15:0/20:1(11Z)); TG(24:0/15:0/20:3(5Z,8Z,11Z)); TG(24:0/15:0/22:1(13Z)); TG(24:0/15:0/24:1(15Z)); TG(24:0/15:0/18:2(9Z,12Z)); TG(24:0/15:0/18:3(6Z,9Z,12Z)); TG(24:0/15:0/20:2n6); TG(24:0/15:0/20:3n6); TG(24:0/15:0/20:4(5Z,8Z,11Z,14Z)); TG(24:0/15:0/22:2(13Z,16Z)); TG(24:0/15:0/22:4(7Z,10Z,13Z,16Z)); TG(24:0/15:0/22:5(4Z,7Z,10Z,13Z,16Z)); TG(24:0/15:0/18:3(9Z,12Z,15Z)); TG(24:0/15:0/18:4(6Z,9Z,12Z,15Z)); TG(24:0/15:0/20:4(8Z,11Z,14Z,17Z)); TG(24:0/15:0/20:5(5Z,8Z,11Z,14Z,17Z)); TG(24:0/15:0/22:5(7Z,10Z,13Z,16Z,19Z)); TG(24:0/15:0/22:6(4Z,7Z,10Z,13Z,16Z,19Z)); TG(24:0/15:0/O-18:0); TG(24:0/16:0/24:0); TG(24:0/16:0/14:1(9Z)); TG(24:0/16:0/16:1(9Z)); TG(24:0/16:0/18:1(11Z)); TG(24:0/16:0/18:1(9Z)); TG(24:0/16:0/20:1(11Z)); TG(24:0/16:0/20:3(5Z,8Z,11Z)); TG(24:0/16:0/22:1(13Z)); TG(24:0/16:0/24:1(15Z)); TG(24:0/16:0/18:2(9Z,12Z)); TG(24:0/16:0/18:3(6Z,9Z,12Z)); TG(24:0/16:0/20:2n6); TG(24:0/16:0/20:3n6); TG(24:0/16:0/20:4(5Z,8Z,11Z,14Z)); TG(24:0/16:0/22:2(13Z,16Z)); TG(24:0/16:0/22:4(7Z,10Z,13Z,16Z)); TG(24:0/16:0/22:5(4Z,7Z,10Z,13Z,16Z)); TG(24:0/16:0/18:3(9Z,12Z,15Z)); TG(24:0/16:0/18:4(6Z,9Z,12Z,15Z)); TG(24:0/16:0/20:4(8Z,11Z,14Z,17Z)); TG(24:0/16:0/20:5(5Z,8Z,11Z,14Z,17Z)); TG(24:0/16:0/22:5(7Z,10Z,13Z,16Z,19Z)); TG(24:0/16:0/22:6(4Z,7Z,10Z,13Z,16Z,19Z)); TG(24:0/16:0/O-18:0); TG(24:0/18:0/24:0); TG(24:0/18:0/14:1(9Z)); TG(24:0/18:0/16:1(9Z)); TG(24:0/18:0/18:1(11Z)); TG(24:0/18:0/18:1(9Z)); TG(24:0/18:0/20:1(11Z)); TG(24:0/18:0/20:3(5Z,8Z,11Z)); TG(24:0/18:0/22:1(13Z)); TG(24:0/18:0/24:1(15Z)); TG(24:0/18:0/18:2(9Z,12Z)); TG(24:0/18:0/18:3(6Z,9Z,12Z)); TG(24:0/18:0/20:2n6); TG(24:0/18:0/20:3n6); TG(24:0/18:0/20:4(5Z,8Z,11Z,14Z)); TG(24:0/18:0/22:2(13Z,16Z)); TG(24:0/18:0/22:4(7Z,10Z,13Z,16Z)); TG(24:0/18:0/22:5(4Z,7Z,10Z,13Z,16Z)); TG(24:0/18:0/18:3(9Z,12Z,15Z)); TG(24:0/18:0/18:4(6Z,9Z,12Z,15Z)); TG(24:0/18:0/20:4(8Z,11Z,14Z,17Z)); TG(24:0/18:0/20:5(5Z,8Z,11Z,14Z,17Z)); TG(24:0/18:0/22:5(7Z,10Z,13Z,16Z,19Z)); TG(24:0/18:0/22:6(4Z,7Z,10Z,13Z,16Z,19Z)); TG(24:0/18:0/O-18:0); TG(24:0/20:0/24:0); TG(24:0/20:0/14:1(9Z)); TG(24:0/20:0/16:1(9Z)); TG(24:0/20:0/18:1(11Z)); TG(24:0/20:0/18:1(9Z)); TG(24:0/20:0/20:1(11Z)); TG(24:0/20:0/20:3(5Z,8Z,11Z)); TG(24:0/20:0/22:1(13Z)); TG(24:0/20:0/24:1(15Z)); TG(24:0/20:0/18:2(9Z,12Z)); TG(24:0/20:0/18:3(6Z,9Z,12Z)); TG(24:0/20:0/20:2n6); TG(24:0/20:0/20:3n6); TG(24:0/20:0/20:4(5Z,8Z,11Z,14Z)); TG(24:0/20:0/22:2(13Z,16Z)); TG(24:0/20:0/22:4(7Z,10Z,13Z,16Z)); TG(24:0/20:0/22:5(4Z,7Z,10Z,13Z,16Z)); TG(24:0/20:0/18:3(9Z,12Z,15Z)); TG(24:0/20:0/18:4(6Z,9Z,12Z,15Z)); TG(24:0/20:0/20:4(8Z,11Z,14Z,17Z)); TG(24:0/20:0/20:5(5Z,8Z,11Z,14Z,17Z)); TG(24:0/20:0/22:5(7Z,10Z,13Z,16Z,19Z)); TG(24:0/20:0/22:6(4Z,7Z,10Z,13Z,16Z,19Z)); TG(24:0/20:0/O-18:0); TG(24:0/22:0/24:0); TG(24:0/22:0/14:1(9Z)); TG(24:0/22:0/16:1(9Z)); TG(24:0/22:0/18:1(11Z)); TG(24:0/22:0/18:1(9Z)); TG(24:0/22:0/20:1(11Z)); TG(24:0/22:0/20:3(5Z,8Z,11Z)); TG(24:0/22:0/22:1(13Z)); TG(24:0/22:0/24:1(15Z)); TG(24:0/22:0/18:2(9Z,12Z)); TG(24:0/22:0/18:3(6Z,9Z,12Z)); TG(24:0/22:0/20:2n6); TG(24:0/22:0/20:3n6); TG(24:0/22:0/20:4(5Z,8Z,11Z,14Z)); TG(24:0/22:0/22:2(13Z,16Z)); TG(24:0/22:0/22:4(7Z,10Z,13Z,16Z)); TG(24:0/22:0/22:5(4Z,7Z,10Z,13Z,16Z)); TG(24:0/22:0/18:3(9Z,12Z,15Z)); TG(24:0/22:0/18:4(6Z,9Z,12Z,15Z)); TG(24:0/22:0/20:4(8Z,11Z,14Z,17Z)); TG(24:0/22:0/20:5(5Z,8Z,11Z,14Z,17Z)); TG(24:0/22:0/22:5(7Z,10Z,13Z,16Z,19Z)); TG(24:0/22:0/22:6(4Z,7Z,10Z,13Z,16Z,19Z)); TG(24:0/22:0/O-18:0); TG(24:0/24:0/24:0); TG(24:0/24:0/14:1(9Z)); TG(24:0/24:0/16:1(9Z)); TG(24:0/24:0/18:1(11Z)); TG(24:0/24:0/18:1(9Z)); TG(24:0/24:0/20:1(11Z)); TG(24:0/24:0/20:3(5Z,8Z,11Z)); TG(24:0/24:0/22:1(13Z)); TG(24:0/24:0/24:1(15Z)); TG(24:0/24:0/18:2(9Z,12Z)); TG(24:0/24:0/18:3(6Z,9Z,12Z)); TG(24:0/24:0/20:2n6); TG(24:0/24:0/20:3n6); TG(24:0/24:0/20:4(5Z,8Z,11Z,14Z)); TG(24:0/24:0/22:2(13Z,16Z)); TG(24:0/24:0/22:4(7Z,10Z,13Z,16Z)); TG(24:0/24:0/22:5(4Z,7Z,10Z,13Z,16Z)); TG(24:0/24:0/18:3(9Z,12Z,15Z)); TG(24:0/24:0/18:4(6Z,9Z,12Z,15Z)); TG(24:0/24:0/20:4(8Z,11Z,14Z,17Z)); TG(24:0/24:0/20:5(5Z,8Z,11Z,14Z,17Z)); TG(24:0/24:0/22:5(7Z,10Z,13Z,16Z,19Z)); TG(24:0/24:0/22:6(4Z,7Z,10Z,13Z,16Z,19Z)); TG(24:0/24:0/O-18:0); TG(24:0/14:1(9Z)/24:0); TG(24:0/14:1(9Z)/14:1(9Z)); TG(24:0/14:1(9Z)/16:1(9Z)); TG(24:0/14:1(9Z)/18:1(11Z)); TG(24:0/14:1(9Z)/18:1(9Z)); TG(24:0/14:1(9Z)/20:1(11Z)); TG(24:0/14:1(9Z)/20:3(5Z,8Z,11Z)); TG(24:0/14:1(9Z)/22:1(13Z)); TG(24:0/14:1(9Z)/24:1(15Z)); TG(24:0/14:1(9Z)/18:2(9Z,12Z)); TG(24:0/14:1(9Z)/18:3(6Z,9Z,12Z)); TG(24:0/14:1(9Z)/20:2n6); TG(24:0/14:1(9Z)/20:3n6); TG(24:0/14:1(9Z)/20:4(5Z,8Z,11Z,14Z)); TG(24:0/14:1(9Z)/22:2(13Z,16Z)); TG(24:0/14:1(9Z)/22:4(7Z,10Z,13Z,16Z)); TG(24:0/14:1(9Z)/22:5(4Z,7Z,10Z,13Z,16Z)); TG(24:0/14:1(9Z)/18:3(9Z,12Z,15Z)); TG(24:0/14:1(9Z)/18:4(6Z,9Z,12Z,15Z)); TG(24:0/14:1(9Z)/20:4(8Z,11Z,14Z,17Z)); TG(24:0/14:1(9Z)/20:5(5Z,8Z,11Z,14Z,17Z)); TG(24:0/14:1(9Z)/22:5(7Z,10Z,13Z,16Z,19Z)); TG(24:0/14:1(9Z)/22:6(4Z,7Z,10Z,13Z,16Z,19Z)); TG(24:0/14:1(9Z)/O-18:0); TG(24:0/16:1(9Z)/24:0); TG(24:0/16:1(9Z)/14:1(9Z)); TG(24:0/16:1(9Z)/16:1(9Z)); TG(24:0/16:1(9Z)/18:1(11Z)); TG(24:0/16:1(9Z)/18:1(9Z)); TG(24:0/16:1(9Z)/20:1(11Z)); TG(24:0/16:1(9Z)/20:3(5Z,8Z,11Z)); TG(24:0/16:1(9Z)/22:1(13Z)); TG(24:0/16:1(9Z)/24:1(15Z)); TG(24:0/16:1(9Z)/18:2(9Z,12Z)); TG(24:0/16:1(9Z)/18:3(6Z,9Z,12Z)); TG(24:0/16:1(9Z)/20:2n6); TG(24:0/16:1(9Z)/20:3n6); TG(24:0/16:1(9Z)/20:4(5Z,8Z,11Z,14Z)); TG(24:0/16:1(9Z)/22:2(13Z,16Z)); TG(24:0/16:1(9Z)/22:4(7Z,10Z,13Z,16Z)); TG(24:0/16:1(9Z)/22:5(4Z,7Z,10Z,13Z,16Z)); TG(24:0/16:1(9Z)/18:3(9Z,12Z,15Z)); TG(24:0/16:1(9Z)/18:4(6Z,9Z,12Z,15Z)); TG(24:0/16:1(9Z)/20:4(8Z,11Z,14Z,17Z)); TG(24:0/16:1(9Z)/20:5(5Z,8Z,11Z,14Z,17Z)); TG(24:0/16:1(9Z)/22:5(7Z,10Z,13Z,16Z,19Z)); TG(24:0/16:1(9Z)/22:6(4Z,7Z,10Z,13Z,16Z,19Z)); TG(24:0/16:1(9Z)/O-18:0); TG(24:0/18:1(11Z)/24:0); TG(24:0/18:1(11Z)/14:1(9Z)); TG(24:0/18:1(11Z)/16:1(9Z)); TG(24:0/18:1(11Z)/18:1(11Z)); TG(24:0/18:1(11Z)/18:1(9Z)); TG(24:0/18:1(11Z)/20:1(11Z)); TG(24:0/18:1(11Z)/20:3(5Z,8Z,11Z)); TG(24:0/18:1(11Z)/22:1(13Z)); TG(24:0/18:1(11Z)/24:1(15Z)); TG(24:0/18:1(11Z)/18:2(9Z,12Z)); TG(24:0/18:1(11Z)/18:3(6Z,9Z,12Z)); TG(24:0/18:1(11Z)/20:2n6); TG(24:0/18:1(11Z)/20:3n6); TG(24:0/18:1(11Z)/20:4(5Z,8Z,11Z,14Z)); TG(24:0/18:1(11Z)/22:2(13Z,16Z)); TG(24:0/18:1(11Z)/22:4(7Z,10Z,13Z,16Z)); TG(24:0/18:1(11Z)/22:5(4Z,7Z,10Z,13Z,16Z)); TG(24:0/18:1(11Z)/18:3(9Z,12Z,15Z)); TG(24:0/18:1(11Z)/18:4(6Z,9Z,12Z,15Z)); TG(24:0/18:1(11Z)/20:4(8Z,11Z,14Z,17Z)); TG(24:0/18:1(11Z)/20:5(5Z,8Z,11Z,14Z,17Z)); TG(24:0/18:1(11Z)/22:5(7Z,10Z,13Z,16Z,19Z)); TG(24:0/18:1(11Z)/22:6(4Z,7Z,10Z,13Z,16Z,19Z)); TG(24:0/18:1(11Z)/O-18:0); TG(24:0/18:1(9Z)/24:0); TG(24:0/18:1(9Z)/14:1(9Z)); TG(24:0/18:1(9Z)/16:1(9Z)); TG(24:0/18:1(9Z)/18:1(11Z)); TG(24:0/18:1(9Z)/18:1(9Z)); TG(24:0/18:1(9Z)/20:1(11Z)); TG(24:0/18:1(9Z)/20:3(5Z,8Z,11Z)); TG(24:0/18:1(9Z)/22:1(13Z)); TG(24:0/18:1(9Z)/24:1(15Z)); TG(24:0/18:1(9Z)/18:2(9Z,12Z)); TG(24:0/18:1(9Z)/18:3(6Z,9Z,12Z)); TG(24:0/18:1(9Z)/20:2n6); TG(24:0/18:1(9Z)/20:3n6); TG(24:0/18:1(9Z)/20:4(5Z,8Z,11Z,14Z)); TG(24:0/18:1(9Z)/22:2(13Z,16Z)); TG(24:0/18:1(9Z)/22:4(7Z,10Z,13Z,16Z)); TG(24:0/18:1(9Z)/22:5(4Z,7Z,10Z,13Z,16Z)); TG(24:0/18:1(9Z)/18:3(9Z,12Z,15Z)); TG(24:0/18:1(9Z)/18:4(6Z,9Z,12Z,15Z)); TG(24:0/18:1(9Z)/20:4(8Z,11Z,14Z,17Z)); TG(24:0/18:1(9Z)/20:5(5Z,8Z,11Z,14Z,17Z)); TG(24:0/18:1(9Z)/22:5(7Z,10Z,13Z,16Z,19Z)); TG(24:0/18:1(9Z)/22:6(4Z,7Z,10Z,13Z,16Z,19Z)); TG(24:0/18:1(9Z)/O-18:0); TG(24:0/20:1(11Z)/24:0); TG(24:0/20:1(11Z)/14:1(9Z)); TG(24:0/20:1(11Z)/16:1(9Z)); TG(24:0/20:1(11Z)/18:1(11Z)); TG(24:0/20:1(11Z)/18:1(9Z)); TG(24:0/20:1(11Z)/20:1(11Z)); TG(24:0/20:1(11Z)/20:3(5Z,8Z,11Z)); TG(24:0/20:1(11Z)/22:1(13Z)); TG(24:0/20:1(11Z)/24:1(15Z)); TG(24:0/20:1(11Z)/18:2(9Z,12Z)); TG(24:0/20:1(11Z)/18:3(6Z,9Z,12Z)); TG(24:0/20:1(11Z)/20:2n6); TG(24:0/20:1(11Z)/20:3n6); TG(24:0/20:1(11Z)/20:4(5Z,8Z,11Z,14Z)); TG(24:0/20:1(11Z)/22:2(13Z,16Z)); TG(24:0/20:1(11Z)/22:4(7Z,10Z,13Z,16Z)); TG(24:0/20:1(11Z)/22:5(4Z,7Z,10Z,13Z,16Z)); TG(24:0/20:1(11Z)/18:3(9Z,12Z,15Z)); TG(24:0/20:1(11Z)/18:4(6Z,9Z,12Z,15Z)); TG(24:0/20:1(11Z)/20:4(8Z,11Z,14Z,17Z)); TG(24:0/20:1(11Z)/20:5(5Z,8Z,11Z,14Z,17Z)); TG(24:0/20:1(11Z)/22:5(7Z,10Z,13Z,16Z,19Z)); TG(24:0/20:1(11Z)/22:6(4Z,7Z,10Z,13Z,16Z,19Z)); TG(24:0/20:1(11Z)/O-18:0); TG(24:0/20:3(5Z,8Z,11Z)/24:0); TG(24:0/20:3(5Z,8Z,11Z)/14:1(9Z)); TG(24:0/20:3(5Z,8Z,11Z)/16:1(9Z)); TG(24:0/20:3(5Z,8Z,11Z)/18:1(11Z)); TG(24:0/20:3(5Z,8Z,11Z)/18:1(9Z)); TG(24:0/20:3(5Z,8Z,11Z)/20:1(11Z)); TG(24:0/20:3(5Z,8Z,11Z)/20:3(5Z,8Z,11Z)); TG(24:0/20:3(5Z,8Z,11Z)/22:1(13Z)); TG(24:0/20:3(5Z,8Z,11Z)/24:1(15Z)); TG(24:0/20:3(5Z,8Z,11Z)/18:2(9Z,12Z)); TG(24:0/20:3(5Z,8Z,11Z)/18:3(6Z,9Z,12Z)); TG(24:0/20:3(5Z,8Z,11Z)/20:2n6); TG(24:0/20:3(5Z,8Z,11Z)/20:3n6); TG(24:0/20:3(5Z,8Z,11Z)/20:4(5Z,8Z,11Z,14Z)); TG(24:0/20:3(5Z,8Z,11Z)/22:2(13Z,16Z)); TG(24:0/20:3(5Z,8Z,11Z)/22:4(7Z,10Z,13Z,16Z)); TG(24:0/20:3(5Z,8Z,11Z)/22:5(4Z,7Z,10Z,13Z,16Z)); TG(24:0/20:3(5Z,8Z,11Z)/18:3(9Z,12Z,15Z)); TG(24:0/20:3(5Z,8Z,11Z)/18:4(6Z,9Z,12Z,15Z)); TG(24:0/20:3(5Z,8Z,11Z)/20:4(8Z,11Z,14Z,17Z)); TG(24:0/20:3(5Z,8Z,11Z)/20:5(5Z,8Z,11Z,14Z,17Z)); TG(24:0/20:3(5Z,8Z,11Z)/22:5(7Z,10Z,13Z,16Z,19Z)); TG(24:0/20:3(5Z,8Z,11Z)/22:6(4Z,7Z,10Z,13Z,16Z,19Z)); TG(24:0/20:3(5Z,8Z,11Z)/O-18:0); TG(24:0/22:1(13Z)/24:0); TG(24:0/22:1(13Z)/14:1(9Z)); TG(24:0/22:1(13Z)/16:1(9Z)); TG(24:0/22:1(13Z)/18:1(11Z)); TG(24:0/22:1(13Z)/18:1(9Z)); TG(24:0/22:1(13Z)/20:1(11Z)); TG(24:0/22:1(13Z)/20:3(5Z,8Z,11Z)); TG(24:0/22:1(13Z)/22:1(13Z)); TG(24:0/22:1(13Z)/24:1(15Z)); TG(24:0/22:1(13Z)/18:2(9Z,12Z)); TG(24:0/22:1(13Z)/18:3(6Z,9Z,12Z)); TG(24:0/22:1(13Z)/20:2n6); TG(24:0/22:1(13Z)/20:3n6); TG(24:0/22:1(13Z)/20:4(5Z,8Z,11Z,14Z)); TG(24:0/22:1(13Z)/22:2(13Z,16Z)); TG(24:0/22:1(13Z)/22:4(7Z,10Z,13Z,16Z)); TG(24:0/22:1(13Z)/22:5(4Z,7Z,10Z,13Z,16Z)); TG(24:0/22:1(13Z)/18:3(9Z,12Z,15Z)); TG(24:0/22:1(13Z)/18:4(6Z,9Z,12Z,15Z)); TG(24:0/22:1(13Z)/20:4(8Z,11Z,14Z,17Z)); TG(24:0/22:1(13Z)/20:5(5Z,8Z,11Z,14Z,17Z)); TG(24:0/22:1(13Z)/22:5(7Z,10Z,13Z,16Z,19Z)); TG(24:0/22:1(13Z)/22:6(4Z,7Z,10Z,13Z,16Z,19Z)); TG(24:0/22:1(13Z)/O-18:0); TG(24:0/24:1(15Z)/24:0); TG(24:0/24:1(15Z)/14:1(9Z)); TG(24:0/24:1(15Z)/16:1(9Z)); TG(24:0/24:1(15Z)/18:1(11Z)); TG(24:0/24:1(15Z)/18:1(9Z)); TG(24:0/24:1(15Z)/20:1(11Z)); TG(24:0/24:1(15Z)/20:3(5Z,8Z,11Z)); TG(24:0/24:1(15Z)/22:1(13Z)); TG(24:0/24:1(15Z)/24:1(15Z)); TG(24:0/24:1(15Z)/18:2(9Z,12Z)); TG(24:0/24:1(15Z)/18:3(6Z,9Z,12Z)); TG(24:0/24:1(15Z)/20:2n6); TG(24:0/24:1(15Z)/20:3n6); TG(24:0/24:1(15Z)/20:4(5Z,8Z,11Z,14Z)); TG(24:0/24:1(15Z)/22:2(13Z,16Z)); TG(24:0/24:1(15Z)/22:4(7Z,10Z,13Z,16Z)); TG(24:0/24:1(15Z)/22:5(4Z,7Z,10Z,13Z,16Z)); TG(24:0/24:1(15Z)/18:3(9Z,12Z,15Z)); TG(24:0/24:1(15Z)/18:4(6Z,9Z,12Z,15Z)); TG(24:0/24:1(15Z)/20:4(8Z,11Z,14Z,17Z)); TG(24:0/24:1(15Z)/20:5(5Z,8Z,11Z,14Z,17Z)); TG(24:0/24:1(15Z)/22:5(7Z,10Z,13Z,16Z,19Z)); TG(24:0/24:1(15Z)/22:6(4Z,7Z,10Z,13Z,16Z,19Z)); TG(24:0/24:1(15Z)/O-18:0); TG(24:0/18:2(9Z,12Z)/24:0); TG(24:0/18:2(9Z,12Z)/14:1(9Z)); TG(24:0/18:2(9Z,12Z)/16:1(9Z)); TG(24:0/18:2(9Z,12Z)/18:1(11Z)); TG(24:0/18:2(9Z,12Z)/18:1(9Z)); TG(24:0/18:2(9Z,12Z)/20:1(11Z)); TG(24:0/18:2(9Z,12Z)/20:3(5Z,8Z,11Z)); TG(24:0/18:2(9Z,12Z)/22:1(13Z)); TG(24:0/18:2(9Z,12Z)/24:1(15Z)); TG(24:0/18:2(9Z,12Z)/18:2(9Z,12Z)); TG(24:0/18:2(9Z,12Z)/18:3(6Z,9Z,12Z)); TG(24:0/18:2(9Z,12Z)/20:2n6); TG(24:0/18:2(9Z,12Z)/20:3n6); TG(24:0/18:2(9Z,12Z)/20:4(5Z,8Z,11Z,14Z)); TG(24:0/18:2(9Z,12Z)/22:2(13Z,16Z)); TG(24:0/18:2(9Z,12Z)/22:4(7Z,10Z,13Z,16Z)); TG(24:0/18:2(9Z,12Z)/22:5(4Z,7Z,10Z,13Z,16Z)); TG(24:0/18:2(9Z,12Z)/18:3(9Z,12Z,15Z)); TG(24:0/18:2(9Z,12Z)/18:4(6Z,9Z,12Z,15Z)); TG(24:0/18:2(9Z,12Z)/20:4(8Z,11Z,14Z,17Z)); TG(24:0/18:2(9Z,12Z)/20:5(5Z,8Z,11Z,14Z,17Z)); TG(24:0/18:2(9Z,12Z)/22:5(7Z,10Z,13Z,16Z,19Z)); TG(24:0/18:2(9Z,12Z)/22:6(4Z,7Z,10Z,13Z,16Z,19Z)); TG(24:0/18:2(9Z,12Z)/O-18:0); TG(24:0/18:3(6Z,9Z,12Z)/24:0); TG(24:0/18:3(6Z,9Z,12Z)/14:1(9Z)); TG(24:0/18:3(6Z,9Z,12Z)/16:1(9Z)); TG(24:0/18:3(6Z,9Z,12Z)/18:1(11Z)); TG(24:0/18:3(6Z,9Z,12Z)/18:1(9Z)); TG(24:0/18:3(6Z,9Z,12Z)/20:1(11Z)); TG(24:0/18:3(6Z,9Z,12Z)/20:3(5Z,8Z,11Z)); TG(24:0/18:3(6Z,9Z,12Z)/22:1(13Z)); TG(24:0/18:3(6Z,9Z,12Z)/24:1(15Z)); TG(24:0/18:3(6Z,9Z,12Z)/18:2(9Z,12Z)); TG(24:0/18:3(6Z,9Z,12Z)/18:3(6Z,9Z,12Z)); TG(24:0/18:3(6Z,9Z,12Z)/20:2n6); TG(24:0/18:3(6Z,9Z,12Z)/20:3n6); TG(24:0/18:3(6Z,9Z,12Z)/20:4(5Z,8Z,11Z,14Z)); TG(24:0/18:3(6Z,9Z,12Z)/22:2(13Z,16Z)); TG(24:0/18:3(6Z,9Z,12Z)/22:4(7Z,10Z,13Z,16Z)); TG(24:0/18:3(6Z,9Z,12Z)/22:5(4Z,7Z,10Z,13Z,16Z)); TG(24:0/18:3(6Z,9Z,12Z)/18:3(9Z,12Z,15Z)); TG(24:0/18:3(6Z,9Z,12Z)/18:4(6Z,9Z,12Z,15Z)); TG(24:0/18:3(6Z,9Z,12Z)/20:4(8Z,11Z,14Z,17Z)); TG(24:0/18:3(6Z,9Z,12Z)/20:5(5Z,8Z,11Z,14Z,17Z)); TG(24:0/18:3(6Z,9Z,12Z)/22:5(7Z,10Z,13Z,16Z,19Z)); TG(24:0/18:3(6Z,9Z,12Z)/22:6(4Z,7Z,10Z,13Z,16Z,19Z)); TG(24:0/18:3(6Z,9Z,12Z)/O-18:0); TG(24:0/20:2n6/24:0); TG(24:0/20:2n6/14:1(9Z)); TG(24:0/20:2n6/16:1(9Z)); TG(24:0/20:2n6/18:1(11Z)); TG(24:0/20:2n6/18:1(9Z)); TG(24:0/20:2n6/20:1(11Z)); TG(24:0/20:2n6/20:3(5Z,8Z,11Z)); TG(24:0/20:2n6/22:1(13Z)); TG(24:0/20:2n6/24:1(15Z)); TG(24:0/20:2n6/18:2(9Z,12Z)); TG(24:0/20:2n6/18:3(6Z,9Z,12Z)); TG(24:0/20:2n6/20:2n6); TG(24:0/20:2n6/20:3n6); TG(24:0/20:2n6/20:4(5Z,8Z,11Z,14Z)); TG(24:0/20:2n6/22:2(13Z,16Z)); TG(24:0/20:2n6/22:4(7Z,10Z,13Z,16Z)); TG(24:0/20:2n6/22:5(4Z,7Z,10Z,13Z,16Z)); TG(24:0/20:2n6/18:3(9Z,12Z,15Z)); TG(24:0/20:2n6/18:4(6Z,9Z,12Z,15Z)); TG(24:0/20:2n6/20:4(8Z,11Z,14Z,17Z)); TG(24:0/20:2n6/20:5(5Z,8Z,11Z,14Z,17Z)); TG(24:0/20:2n6/22:5(7Z,10Z,13Z,16Z,19Z)); TG(24:0/20:2n6/22:6(4Z,7Z,10Z,13Z,16Z,19Z)); TG(24:0/20:2n6/O-18:0); TG(24:0/20:3n6/24:0); TG(24:0/20:3n6/14:1(9Z)); TG(24:0/20:3n6/16:1(9Z)); TG(24:0/20:3n6/18:1(11Z)); TG(24:0/20:3n6/18:1(9Z)); TG(24:0/20:3n6/20:1(11Z)); TG(24:0/20:3n6/20:3(5Z,8Z,11Z)); TG(24:0/20:3n6/22:1(13Z)); TG(24:0/20:3n6/24:1(15Z)); TG(24:0/20:3n6/18:2(9Z,12Z)); TG(24:0/20:3n6/18:3(6Z,9Z,12Z)); TG(24:0/20:3n6/20:2n6); TG(24:0/20:3n6/20:3n6)